Folate biosynthesis in Halomonas huangheensis
Subsystem of KBase model GCF_001431725.1, a genome-scale metabolic model of Halomonas huangheensis. It holds 13 reactions and 14 genes.
The model file names no subsystems; reactions are grouped by the subsystem or pathway that their identifiers have in BiGG, VMH, KEGG or MetaCyc, so a group may be only a fragment of its pathway.

1. chorismate:L-glutamine aminotransferase, EC 2.6.1.85
   L-Glutamine + Chorismate <=> L-Glutamate + ADC  (cytosol)
   Genes: AR456_RS05460 or AR456_RS05460 or AR456_RS05525

2. 7,8-dihydropteroate:L-glutamate ligase (ADP-forming), EC 6.3.2.12, 6.3.2.17
   ATP + L-Glutamate + Dihydropteroate => ADP + Phosphate + H+ + Dihydrofolate  (cytosol)
   Genes: AR456_RS08255

3. Tetrahydrofolate:L-glutamate gamma-ligase (ADP-forming), EC 6.3.2.17
   ATP + L-Glutamate + Tetrahydrofolate => ADP + Phosphate + H+ + THF-L-glutamate  (cytosol)
   Genes: AR456_RS08255

4. 4-amino-4-deoxychorismate pyruvate-lyase, EC 4.1.3.38
   ADC => Pyruvate + H+ + ABEE  (cytosol)
   Genes: AR456_RS10010 and AR456_RS07675

5. 2-amino-4-hydroxy-6-hydroxymethyl-7,8-dihydropteridine-diphosphate:4-aminobenzoate 2-amino-4-hydroxydihydropteridine-6-methenyltransferase, EC 2.5.1.15
   ABEE + 2-Amino-4-hydroxy-6-hydroxymethyl-7-8-dihydropteridinediphosphate => PPi + H+ + Dihydropteroate  (cytosol)
   Genes: AR456_RS01235

6. 2-amino-4-hydroxy-6-hydroxymethyl-7,8-dihydropteridine:4-aminobenzoate 2-amino-4-hydroxydihydropteridine-6-methenyltransferase, EC 2.5.1.15
   ABEE + 6-hydroxymethyl dihydropterin <=> H2O + Dihydropteroate  (cytosol)
   Genes: AR456_RS01235

7. GTP 8,9-hydrolase, EC 3.5.4.16
   H2O + GTP => Formamidopyrimidine nucleoside triphosphate  (cytosol)
   Genes: AR456_RS11935 or AR456_RS16195

8. formamidopyrimidine nucleoside triphosphate amidohydrolase, EC 3.5.4.16
   H2O + Formamidopyrimidine nucleoside triphosphate <=> Formate + H+ + 2,5-Diaminopyrimidine nucleoside triphosphate  (cytosol)
   Genes: AR456_RS11935 or AR456_RS16195

9. 2,5-Diaminopyrimidine nucleoside triphosphate mutase, EC 3.5.4.16
   2,5-Diaminopyrimidine nucleoside triphosphate <=> 2,5-Diamino-6-(5'-triphosphoryl-3',4'-trihydroxy-2'-oxopentyl)- amino-4-oxopyrimidine  (cytosol)
   Genes: AR456_RS11935 or AR456_RS16195

10. 2-Amino-4-hydroxy-6-(erythro-1,2,3-trihydroxypropyl) dihydropteridine triphosphate hydrolase, EC 3.5.4.16
   2,5-Diamino-6-(5'-triphosphoryl-3',4'-trihydroxy-2'-oxopentyl)- amino-4-oxopyrimidine => H2O + 7,8-Dihydroneopterin 3'-triphosphate  (cytosol)
   Genes: AR456_RS11935 or AR456_RS16195

11. 2-Amino-4-hydroxy-6-(erythro-1,2,3-trihydroxypropyl) dihydropteridine triphosphate phosphohydrolase (alkaline optimum), EC 3.1.3.1
   3 H2O + 7,8-Dihydroneopterin 3'-triphosphate => 3 Phosphate + 3 H+ + Dihydroneopterin  (cytosol)
   Genes: AR456_RS18360 and AR456_RS12240 and AR456_RS00505

12. 2-amino-4-hydroxy-6-(D-erythro-1,2,3-trihydroxypropyl)-7,8-dihydropteridine glycolaldehyde-lyase, EC 4.1.2.25
   Dihydroneopterin <=> Glycolaldehyde + 6-hydroxymethyl dihydropterin  (cytosol)
   Genes: AR456_RS04470

13. ATP:2-amino-4-hydroxy-6-hydroxymethyl-7,8-dihydropteridine 6'-pyrophosphotransferase, EC 2.7.6.3
   ATP + 6-hydroxymethyl dihydropterin <=> AMP + H+ + 2-Amino-4-hydroxy-6-hydroxymethyl-7-8-dihydropteridinediphosphate  (cytosol)
   Genes: AR456_RS04465 and AR456_RS19230